463025.4 (emmamglass/ProbioticsAndWomensHealth): Biosynthesis of unsaturated fatty acids
Organism: Bordetella bronchialis
11 reactions and 32 genes.
The model file names no subsystems; reactions are grouped by the subsystem or pathway that their identifiers have in BiGG, VMH, KEGG or MetaCyc, so a group may be only a fragment of its pathway.
The model names genes by KEGG entries, such as mye:AB431_25155. These are probably homologs, not this organism's own genes.

- 3-Oxostearoyl-CoA + NADPH + H+ <=> 3-Hydroxystearoyl-CoA + NADP in the cytosol. rxn07573 (EC 1.1.1.-), encoded by mye:AB431_25155 or rhy:RD110_11790 or bbro:BAU06_16965 or hyh:D3Y59_07045 or pdh:B9T62_21905 or age:AA314_06470 or bbro:BAU06_17055 or pgq:FK545_11495 or bbro:BAU06_04460 or tti:THITH_04725 or bbro:BAU06_15400 or asr:WL1483_2769 or scz:ABE83_08685 or ppy:PPE_04871 or exf:BFV63_04320 or gsn:YC6258_02467 or bbro:BAU06_10360 or bbro:BAU06_07880 or bbe:BBR47_56790 or sta:STHERM_c04220 or azi:AzCIB_1615 or bbro:BAU06_15715 or boh:AKI39_09450 or cpi:Cpin_4301 or hdl:HALDL1_15560 or bbro:BAU06_15505 or boh:AKI39_07240 or bbro:BAU06_07805 or lcu:PL11_006785 or bbro:BAU06_04270 or bbro:BAU06_23020.
- (5Z,8Z,11Z,14Z,17Z)-Icosapentaenoyl-CoA + H2O => Eicosapentaenoic acid + CoA + H+ in the cytosol. rxn11714 (EC 3.1.2.2), encoded by bbro:BAU06_12420.
- 8,11,14-Icosatrienoyl-CoA + H2O => 8,11,14-Icosatrienoate + CoA + H+ in the cytosol. rxn11717 (EC 3.1.2.2), encoded by bbro:BAU06_12420.
- Icosanoyl-CoA + H2O => Arachidic acid + CoA + H+ in the cytosol. Arachidoyl-Coa Hydrolase (EC 3.1.2.2), encoded by bbro:BAU06_12420.
- Oleoyl-CoA + H2O => Oleate + CoA + H+ in the cytosol. Oleoyl-CoA hydrolase (EC 3.1.2.-, 3.1.2.2), encoded by bbro:BAU06_12420.
- alpha-Linolenoyl-CoA + H2O => Linolenate + CoA + H+ in the cytosol. rxn11713 (EC 3.1.2.2), encoded by bbro:BAU06_12420.
- strcoa + H2O => ocdca + CoA + H+ in the cytosol. Stearoyl-CoA hydrolase (EC 3.1.2.2), encoded by bbro:BAU06_12420.
- (4Z,7Z,10Z,13Z,16Z,19Z)-Docosahexaenoyl-CoA + H2O => Docosahexaenoic acid + CoA + H+ in the cytosol. rxn11715 (EC 3.1.2.2), encoded by bbro:BAU06_12420.
- Linoleoyl-CoA + H2O => Linoleate + CoA + H+ in the cytosol. LINOLEOYL-RXN (EC 3.1.2.-, 3.1.2.2), encoded by bbro:BAU06_12420.
- gamma-Linolenoyl-CoA + H2O => Gamolenic acid + CoA + H+ in the cytosol. rxn11716 (EC 3.1.2.2), encoded by bbro:BAU06_12420.
- Arachidonyl-CoA + H2O => Arachidonate + CoA + H+ in the cytosol. R08183 (EC 3.1.2.2), encoded by bbro:BAU06_12420.

Genes: mye:AB431_25155, rhy:RD110_11790, bbro:BAU06_16965, hyh:D3Y59_07045, pdh:B9T62_21905, age:AA314_06470, bbro:BAU06_17055, pgq:FK545_11495, bbro:BAU06_04460, tti:THITH_04725, bbro:BAU06_15400, asr:WL1483_2769, scz:ABE83_08685, ppy:PPE_04871, exf:BFV63_04320, gsn:YC6258_02467, bbro:BAU06_10360, bbro:BAU06_07880, bbe:BBR47_56790, sta:STHERM_c04220, azi:AzCIB_1615, bbro:BAU06_15715, boh:AKI39_09450, cpi:Cpin_4301, hdl:HALDL1_15560, bbro:BAU06_15505, boh:AKI39_07240, bbro:BAU06_07805, lcu:PL11_006785, bbro:BAU06_04270, bbro:BAU06_23020, bbro:BAU06_12420